halo_metacycmodel_100 (Halo-GEM): biotin biosynthesis from 8-amino-7-oxononanoate II
Organism: an organism that the file does not name
3 reactions and 3 genes.

reaction | equation | compartment | EC | gene rule | PMID
lysine--8-amino-7-oxononanoate transaminase;lysine-8-amino-7-oxononanoate aminotransferase | 8-amino-7-oxononanoate + L-lysine <=> (S)-2-amino-6-oxohexanoate + 7,8-diaminopelargonate | system | 2.6.1.105 | TD01GL000279 | -
dethiobiotin synthetase | ATP + CO2 + 7,8-diaminopelargonate => ADP + dethiobiotin + 3 H+ + phosphate | system | 6.3.3.3 | TD01GL000623 | -
biotin synthase | dethiobiotin + 2 Reduced-2Fe-2S-Ferredoxins + 2 S-Adenosyl-L-methionine + S-sulfanyl-[sulfur acceptor] => biotin + 2 5'-deoxyadenosine + 2 L-methionine + 2 Oxidized-2Fe-2S-Ferredoxins + Unsulfurated-Sulfur-Acceptors | system | 2.8.1.6 | TD01GL000627 | -